One subsystem of SRR9205920.asm1 (Gibbons-Lab/2021_microbiome_course_data), a genome-scale metabolic model of an organism or community that the file does not name: 5 reactions and 1 gene.
The model file names no subsystems; reactions are grouped by the subsystem or pathway that their identifiers have in BiGG, VMH, KEGG or MetaCyc, so a group may be only a fragment of its pathway.

- ATP + Benzoate + Coenzyme A + 4 H+ → AMP + Benzoyl-CoA + Diphosphate in the cytosol. Benzoate CoA ligase (EC 6.2.1.25), encoded by k141_89_33.
- Coenzyme A + 4 H+ + O-Succinylbenzoyl-CoA ⇌ Benzoyl-CoA + Succinyl-CoA in the cytosol. Benzoylsuccinyl-CoA thiolase, no gene assigned.
- Benzoate + 4 H+ + Succinyl-CoA ⇌ Benzoyl-CoA + Succinate in the cytosol. Succinyl:benzoate CoA transferase, no gene assigned.
- 4-Hydroxybenzoate + Succinyl-CoA ⇌ 4 hydroxybenoyl CoA + Succinate in the cytosol. Succinyl:4-hydroxybenzoate CoA transferase, no gene assigned.
- 4-Hydroxybenzoate + ATP + Coenzyme A → 4 hydroxybenoyl CoA + AMP + Diphosphate in the cytosol. 4-hydroxybenzoate--coenzyme A ligase (EC 6.2.1.27), encoded by k141_89_33.

Subsystem: Aromatic Compound degradation